B_wexlerae (DriesClose/Validation-PaRMMoSaHN): firefly bioluminescence
Organism: an organism or community that the file does not name
16 reactions and 6 genes.

1. cellobiose glucohydrolase, EC 3.2.1.21
   H2O + CELB → 2 beta-D-Glucose  (cytosol)
   Genes: KMAKEL_00035 or KMAKEL_01810 or KMAKEL_02920 or KMAKEL_11110 or KMAKEL_12875

2. cellobiose glucohydrolase, EC 3.2.1.21
   H2O + CELB → 2 D-Glucose  (cytosol)
   Genes: KMAKEL_00035 or KMAKEL_01810 or KMAKEL_02920 or KMAKEL_11110 or KMAKEL_12875

3. beta-glucosidase (methyl-alpha-D-glucoside), EC 3.2.1.21
   H2O + alpha-Methyl-D-glucoside ⇌ D-Glucose + Methanol  (cytosol)
   Genes: KMAKEL_00035 or KMAKEL_01810 or KMAKEL_02920 or KMAKEL_11110 or KMAKEL_12875

4. beta-glucosidase, EC 3.2.1.21
   H2O + beta-Methylglucoside ⇌ D-Glucose + Methanol  (cytosol)
   Genes: KMAKEL_00035 or KMAKEL_01810 or KMAKEL_02920 or KMAKEL_11110 or KMAKEL_12875

5. beta-D-Glucosyl-2-coumarinate glucohydrolase, EC 3.2.1.21
   H2O + beta-D-Glucosyl-2-coumarinate → D-Glucose + 2-Coumarinate  (cytosol)
   Genes: KMAKEL_00035 or KMAKEL_01810 or KMAKEL_02920 or KMAKEL_11110 or KMAKEL_12875

6. D-Glucoside glucohydrolase, EC 3.2.1.21
   H2O + D-Glucoside → D-Glucose + ROH  (cytosol)
   Genes: KMAKEL_00035 or KMAKEL_01810 or KMAKEL_02920 or KMAKEL_11110 or KMAKEL_12875

7. Photinus-luciferin:oxygen 4-oxidoreductase(decarboxylating,ATP-hydrolysing), EC 1.13.12.7
   O2 + ATP + Photinus luciferin → PPi + 2 H+ + CO2 + AMP + Oxidized Photinus luciferin + hn  (cytosol)
   Genes: KMAKEL_20850

8. Cyanoglycoside glucohydrolase, EC 3.2.1.21
   H2O + Cyanoglycoside → D-Glucose + Cyanohydrin  (cytosol)
   Genes: KMAKEL_00035 or KMAKEL_01810 or KMAKEL_02920 or KMAKEL_11110 or KMAKEL_12875

9. cellobiose glucohydrolase, EC 3.2.1.21
   H2O + beta-Cellobiose → 2 beta-D-Glucose  (cytosol)
   Genes: KMAKEL_00035 or KMAKEL_01810 or KMAKEL_02920 or KMAKEL_11110 or KMAKEL_12875

10. cellobiose glucohydrolase, EC 3.2.1.21
   H2O + alpha-Cellobiose → 2 ALPHA-D-GLUCOSE  (cytosol)
   Genes: KMAKEL_00035 or KMAKEL_01810 or KMAKEL_02920 or KMAKEL_11110 or KMAKEL_12875

11. Cyanoglycoside glucohydrolase, EC 3.2.1.21
   H2O + Cyanoglycoside → beta-D-Glucose + Cyanohydrin  (cytosol)
   Genes: KMAKEL_00035 or KMAKEL_01810 or KMAKEL_02920 or KMAKEL_11110 or KMAKEL_12875

12. Cyanoglycoside glucohydrolase, EC 3.2.1.21
   H2O + Cyanoglycoside → Cyanohydrin + ALPHA-D-GLUCOSE  (cytosol)
   Genes: KMAKEL_00035 or KMAKEL_01810 or KMAKEL_02920 or KMAKEL_11110 or KMAKEL_12875

13. beta-D-Glucosyl-2-coumarinate glucohydrolase, EC 3.2.1.21
   H2O + beta-D-Glucosyl-2-coumarinate → beta-D-Glucose + 2-Coumarinate  (cytosol)
   Genes: KMAKEL_00035 or KMAKEL_01810 or KMAKEL_02920 or KMAKEL_11110 or KMAKEL_12875

14. beta-D-Glucosyl-2-coumarinate glucohydrolase, EC 3.2.1.21
   H2O + beta-D-Glucosyl-2-coumarinate → 2-Coumarinate + ALPHA-D-GLUCOSE  (cytosol)
   Genes: KMAKEL_00035 or KMAKEL_01810 or KMAKEL_02920 or KMAKEL_11110 or KMAKEL_12875

15. 1,4-beta-D-Glucan glucohydrolase, EC 3.2.1.21
   H2O + Cellulose → beta-D-Glucose  (cytosol)
   Genes: KMAKEL_00035 or KMAKEL_01810 or KMAKEL_02920 or KMAKEL_11110 or KMAKEL_12875

16. Extracellular cellulose degradation, EC 3.2.1.21
   499 H2O + Cellulose-e0 → 500 D-Glucose  (extracellular space)
   Genes: KMAKEL_00035 or KMAKEL_01810 or KMAKEL_02920 or KMAKEL_11110 or KMAKEL_12875

Genes: KMAKEL_00035, KMAKEL_01810, KMAKEL_02920, KMAKEL_11110, KMAKEL_12875, KMAKEL_20850